Alanine and Aspartate Metabolism in an organism or community that the file does not name
Subsystem of Skeletal Muscle ['T3(81400)'] (ACabbia/tissueModels-distance), a genome-scale metabolic model of an organism or community that the file does not name. It holds 9 reactions and 11 genes.
The model file names no subsystems; reactions are grouped by the subsystem or pathway that their identifiers have in BiGG, VMH, KEGG or MetaCyc, so a group may be only a fragment of its pathway.

reaction | equation | compartment | EC | gene rule | PMID
AGTim: alanine-glyoxylate transaminase (irreversible), mitochondrial | L-alanine + glyoxylate -> glycine + pyruvate | mitochondrion | 2.6.1.44 | HGNC:14404 or HGNC:14412 | -
AGTix: alanine-glyoxylate transaminase (irreversible), (peroxisomal) | L-alanine + glyoxylate -> glycine + pyruvate | peroxisome | 2.6.1.44 | HGNC:341 | -
ASNNm: L-asparaginase (mitochondrial) | L-asparagine + H2O -> L-aspartate(1-) + ammonium | mitochondrion | 3.5.1.1, 3.5.1.38, 3.5.5.4 | HGNC:16448 | -
ASPNATm: aspartate N-acetyltransferase, mitochondrial | acetyl-CoA(4-) + L-aspartate(1-) -> N-acetyl-L-aspartate(2-) + coenzyme A(4-) + H+ | mitochondrion | 2.3.1.17 | - | -
ASPTAm: aspartate transaminase | 2-oxoglutarate(2-) + L-aspartate(1-) <-> L-glutamate(1-) + oxaloacetate(2-) | mitochondrion | 2.6.1.1 | HGNC:4433 | -
NACASPAH: N-Acetyl-L-aspartate amidohydrolase | N-acetyl-L-aspartate(2-) + H2O -> acetate + L-aspartate(1-) | cytoplasm | 3.5.1.14, 3.5.1.15 | HGNC:24104 or HGNC:756 | -
ASPTA: aspartate transaminase | 2-oxoglutarate(2-) + L-aspartate(1-) <-> L-glutamate(1-) + oxaloacetate(2-) | cytoplasm | 2.6.1.1 | HGNC:4432 | -
ALATA_L: L-alanine transaminase | 2-oxoglutarate(2-) + L-alanine <-> L-glutamate(1-) + pyruvate | cytoplasm | 2.6.1.2 | HGNC:18062 or HGNC:4552 | -
r0085: 2-Oxoglutaramate amidohydrolase Glutamate metabolism EC:3.5.1.3 | 2-oxoglutaramate + H2O -> 2-oxoglutarate(2-) + ammonium | cytoplasm | 3.5.1.111, 3.5.1.3 | HGNC:29878 | -